One subsystem of kaleta_new (LewisLabUCSD/celegans_reconciliation), a genome-scale metabolic model of Caenorhabditis elegans: 4 reactions and 2 genes.

reaction | equation | compartment | EC | gene rule | PMID
Lipoyl(octanoyl) transferase | octanoyl-[acp] + non-lipoylated protein-lipoyl domain -> holo-[acp] + octanoylated protein lipoyl-domain | cytosol | 2.3.1.181 | - | -
RXN0 949 c | 2 sulfide(2-) + 2 S-Adenosyl-L-methionine + octanoylated protein lipoyl-domain -> 2 L-methionine + 2 5-deoxyadenosine + lipoylated protein lipoyl-domain | cytosol | 2.8.1.8 | lias-1 | -
lipoate—protein ligase | H+ + ATP + (R)-lipoate -> lipoyl-adenylate + Diphosphate | cytosol | 2.7.7.63 | - | -
lipoate—protein ligase | lipoyl-adenylate + non-lipoylated protein-lipoyl domain -> AMP + lipoylated protein lipoyl-domain | cytosol | 2.7.7.63 | gip-2 | -

Genes: gip-2, lias-1

Subsystem: lipoic acid metabolism